Cardiolipin Biosynthesis CL(14:0/15:1(9Z)/16:0/23:1(9Z)) (PW008911)

Organism: Saccharomyces cerevisiae S288C
Source: YMDB

Reactions of these enzymes among the pathway's metabolites
1. PA(14:0/15:1(9Z)) + Hydrogen Ion + Cytidine triphosphate => Pyrophosphate + CDP-DG(14:0/15:1(9Z)); enzyme: Phosphatidate cytidylyltransferase (CDS1), Phosphatidate cytidylyltransferase, mitochondrial (TAM41)
2. CDP-DG(14:0/15:1(9Z)) + Glycerol 3-phosphate => PGP(16:0/16:0) + Hydrogen Ion + Cytidine monophosphate; enzyme: CDP-diacylglycerol--glycerol-3-phosphate 3-phosphatidyltransferase (PGS1)
3. PGP(16:0/16:0) + water => phosphate + PG(16:0/16:0); enzyme: Phosphatidylglycerophosphatase GEP4, mitochondrial (GEP4)
4. PG(16:0/16:0) + CDP-DG(16:0/23:1(9Z)) => Cytidine monophosphate + Hydrogen Ion + CL(14:0/15:1(9Z)/16:0/23:1(9Z)); enzyme: Cardiolipin synthase (CRD1)
5. CL(14:0/15:1(9Z)/16:0/23:1(9Z)) => 1-MLCL(0:0/14:0/15:1(9Z)/16:0); enzyme: Cld1p (N1P9W4)
6. 2-MLCL(14:0/15:1(9Z)/16:0/0:0) => CL(14:0/15:1(9Z)/16:0/23:1(9Z)); enzyme: Taz1p (N1NWI7)

Proteins
Probable 1-acyl-sn-glycerol-3-phosphate acyltransferase (SLC1, YDL052C, P33333); Glycerol-3-phosphate O-acyltransferase 1 (GPT1, YBL011W, P32784); Glycerol-3-phosphate O-acyltransferase 2 (GPT2, YKR067W, P36148); Lysophospholipid acyltransferase (ALE1, YOR175C, Q08548); CDP-diacylglycerol--glycerol-3-phosphate 3-phosphatidyltransferase (PGS1, YCL004W, P25578); Phosphatidate cytidylyltransferase (CDS1, YBR029C, P38221); Cardiolipin synthase (CRD1, YDL142C, Q07560); Lipase 5 (TGL5, YOR081C, Q12043); Lipase 4 (TGL4, YKR089C, P36165); Phosphatidylglycerophosphatase GEP4, mitochondrial (GEP4, YHR100C, P38812); Taz1p (N1NWI7); Cld1p (N1P9W4); Mitochondrial distribution and morphology protein 35 (MDM35, YKL053C-A, O60200); Mitochondrial distribution and morphology protein 10 (MDM10, YAL010C, P18409); Maintenance of mitochondrial morphology protein 1 (MMM1, YLL006W, P41800); Mitochondrial distribution and morphology protein 34 (MDM34, YGL219C, P53083); Phosphatidate cytidylyltransferase, mitochondrial (TAM41, YGR046W, P53230); Protein UPS1, mitochondrial (UPS1, YLR193C, Q05776); Lysophosphatidic acid:oleoyl-CoA acyltransferase 1 (LOA1, YPR139C, Q06508); Mitochondrial distribution and morphology protein 12 (MDM12, YOL009C, Q92328)

Metabolites
Coenzyme A; Glycerol 3-phosphate; Pyrophosphate; LPA(16:0/0:0); Cytidine triphosphate; Palmityl-CoA; Dihydroxyacetone phosphate; Cytidine monophosphate; NADPH; NADP; hexadec-2-enoyl-CoA; palmitoyl-CoA; hydron; water; phosphate; PA(16:0/16:1(9Z)); CL(14:0/15:1(9Z)/16:0/23:1(9Z)); 1-MLCL(0:0/14:0/15:1(9Z)/16:0); 2-MLCL(14:0/15:1(9Z)/16:0/0:0); CDP-DG(14:0/15:1(9Z)); CDP-DG(16:0/23:1(9Z)); PA(14:0/15:1(9Z)); PGP(16:0/16:0); PG(16:0/16:0); Glycerone phosphate